One subsystem of EMBL GEMs Lactobacillus vaccinostercus DSM 20634, a genome-scale metabolic model of Lactobacillus vaccinostercus DSM 20634: 11 reactions and 6 genes.
The model file names no subsystems; reactions are grouped by the subsystem or pathway that their identifiers have in BiGG, VMH, KEGG or MetaCyc, so a group may be only a fragment of its pathway.

1. Chloride transport out via proton antiport (2:1) (periplasm)
   H+ [cytosol] + 2 Chloride [periplasm] => 2 Chloride [cytosol] + H+ [periplasm]
   Genes: WP_057780650.1

2. Cobalt (Co+2) transport out via proton antiport (periplasm)
   Co2+ [cytosol] + H+ [periplasm] => H+ [cytosol] + Co2+ [periplasm]
   Genes: WP_057778704.1

3. Copper (Cu+2) ABC transporter (periplasm), EC 3.6.3.4
   ATP [cytosol] + Cu2+ [cytosol] + H2O [cytosol] => ADP [cytosol] + H+ [cytosol] + Phosphate [cytosol] + Cu2+ [periplasm]
   Genes: WP_057779227.1

4. Iron (II) transport via ABC system (periplasm)
   ATP [cytosol] + H2O [cytosol] + Fe2+ [periplasm] => ADP [cytosol] + Fe2+ [cytosol] + H+ [cytosol] + Phosphate [cytosol]
   Genes: WP_057777186.1 or WP_057779082.1

5. Ammonia reversible transport (periplasm)
   Ammonium [periplasm] <=> Ammonium [cytosol]
   Genes: WP_057780213.1 (can also be spontaneous)

6. Phosphate reversible transport via symport (periplasm)
   H+ [periplasm] + Phosphate [periplasm] <=> H+ [cytosol] + Phosphate [cytosol]

7. Cadmium (Cd+2) ABC transporter (periplasm), EC 3.6.3.46
   ATP [cytosol] + Cadmium [cytosol] + H2O [cytosol] => ADP [cytosol] + H+ [cytosol] + Phosphate [cytosol] + Cadmium [periplasm]
   Genes: WP_057779227.1

8. Cadmium (+2) transport in via permease (no H+)
   Cadmium [periplasm] => Cadmium [cytosol]

9. Cadmium (Cd+2) transport out via proton antiport (periplasm)
   Cadmium [cytosol] + H+ [periplasm] => H+ [cytosol] + Cadmium [periplasm]
   Genes: WP_057778704.1

10. Manganese (Mn+2) transport out via proton antiport (periplasm)
   Mn2+ [cytosol] + H+ [periplasm] => H+ [cytosol] + Mn2+ [periplasm]
   Genes: WP_057778704.1

11. Manganese transport in via permease (no H+)
   Mn2+ [periplasm] => Mn2+ [cytosol]

Subsystem: Inorganic Ion Transport and Metabolism